Nitrogen metabolism in an organism or community that the file does not name
Subsystem of Automatically generated from KEGG database (SysBioChalmers/RAVEN), a genome-scale metabolic model of an organism or community that the file does not name. It holds 44 reactions.

reaction | equation | compartment | EC | gene rule | PMID
ethylnitronate:oxygen 2-oxidoreductase (nitrite-forming) | O2 + FMNH2 + Ethylnitronate ⇌ H2O + FMN + Acetaldehyde + Nitrite | several | 1.13.12.16 | - | -
nitric-oxide:ferricytochrome-c oxidoreductase | H2O + Cytochrome c3+ + NO ⇌ H+ + Nitrite + Cytochrome c2+ | several | 1.7.2.1 | - | -
nitric-oxide:oxidized azurin oxidoreductase | H2O + NO + Oxidized azurin ⇌ H+ + Nitrite + Reduced azurin | several | 1.7.2.1 | - | -
ammonia:NAD+ oxidoreductase | 2 H2O + 3 NAD + NH3 ⇌ 3 NADH + 3 H+ + Nitrite | several | 1.7.1.4, 1.7.1.15 | - | -
ammonia:NADP+ oxidoreductase | 2 H2O + 3 NADP + NH3 ⇌ 3 NADPH + 3 H+ + Nitrite | several | 1.7.1.4 | - | -
ammonia:ferredoxin oxidoreductase | 2 H2O + NH3 + 6 Oxidizedferredoxin ⇌ 6 H+ + Nitrite + 6 Reducedferredoxin | several | 1.7.7.1 | - | -
nitrite:ferredoxin oxidoreductase | H2O + Nitrite + 2 Oxidizedferredoxin ⇌ 2 Reducedferredoxin + Nitrate | several | 1.7.7.2 | - | -
L-glutamate:ferredoxin oxidoreductase (transaminating) | 2 L-Glutamate + 2 Oxidizedferredoxin ⇌ 2-Oxoglutarate + L-Glutamine + 2 H+ + 2 Reducedferredoxin | several | 1.4.7.1 | - | -
L-glutamate:NAD+ oxidoreductase (transaminating) | NAD + 2 L-Glutamate ⇌ NADH + 2-Oxoglutarate + L-Glutamine + H+ | several | 1.4.1.14 | - | -
L-glutamate:NADP+ oxidoreductase (transaminating) | NADP + 2 L-Glutamate ⇌ NADPH + 2-Oxoglutarate + L-Glutamine + H+ | several | 1.4.1.13 | - | -
L-glutamate:NAD+ oxidoreductase (deaminating) | H2O + NAD + L-Glutamate ⇌ NADH + NH3 + 2-Oxoglutarate + H+ | several | 1.4.1.2, 1.4.1.3, 1.4.1.14 | - | -
L-glutamate:NADP+ oxidoreductase (deaminating) | H2O + NADP + L-Glutamate ⇌ NADPH + NH3 + 2-Oxoglutarate + H+ | several | 1.4.1.3, 1.4.1.4, 1.4.1.13 | - | -
L-glutamate:ammonia ligase (ADP-forming) | ATP + NH3 + L-Glutamate ⇌ ADP + Phosphate + L-Glutamine | several | 6.3.1.2 | - | -
reduced ferredoxin:dinitrogen oxidoreductase (ATP-hydrolysing) | 16 H2O + 16 ATP + 8 H+ + 8 Reducedferredoxin + N2 ⇌ 16 ADP + 16 Phosphate + 2 NH3 + 8 Oxidizedferredoxin + H2 | several | 1.18.6.1 | - | -
ferredoxin:dinitrogen oxidoreductase (ATP-hydrolysing, vanadium-dependent) | 40 H2O + 40 ATP + 12 H+ + 12 Reducedferredoxin + N2 ⇌ 40 ADP + 40 Phosphate + 2 NH3 + 12 Oxidizedferredoxin + 3 H2 | several | 1.18.6.2 | - | -
reduced flavodoxin:dinitrogen oxidoreductase (ATP-hydrolysing) | 16 H2O + 16 ATP + N2 + 4 Reduced flavodoxin ⇌ 16 ADP + 16 Phosphate + 2 NH3 + H2 + 4 Oxidized flavodoxin | several | 1.19.6.1 | - | -
nitrite:NAD+ oxidoreductase; | H2O + NAD + Nitrite ⇌ NADH + H+ + Nitrate | several | 1.7.1.1, 1.7.1.2 | - | -
nitrite:NADP+ oxidoreductase; | H2O + NADP + Nitrite ⇌ NADPH + H+ + Nitrate | several | 1.7.1.2, 1.7.1.3 | - | -
nitrite:acceptor oxidoreductase | H2O + A + Nitrite ⇌ AH2 + Nitrate | several | 1.7.99.- | - | -
ferrocytochrome:nitrate oxidoreductase | Nitrate + 2 Ferrocytochrome ⇌ H2O + Nitrite + 2 Ferricytochrome | several | 1.9.6.1 | - | -
ammonia:ferricytochrome-c oxidoreductase | 2 H2O + NH3 + 6 Cytochrome c3+ ⇌ 6 H+ + Nitrite + 6 Cytochrome c2+ | several | 1.7.2.2 | - | -
nitrite:quinone oxidoreductase | Nitrate + Reduced quinone ⇌ H2O + Nitrite + C15602 | several | 1.7.5.1 | - | -
hydroxylamine:ferricytochrome-c oxidoreductase | H2O + 4 Cytochrome c3+ + Hydroxylamine ⇌ 5 H+ + Nitrite + 4 Cytochrome c2+ | several | 1.7.2.6 | - | -
nitroalkane:oxygen oxidoreductase | H2O + O2 + Nitroalkane ⇌ H2O2 + RCHO + Nitrite | several | 1.7.3.1 | - | -
nitroalkane:oxygen oxidoreductase | H2O + O2 + Nitroalkane ⇌ H2O2 + Nitrite + Ketone | several | 1.7.3.1 | - | -
nitrous-oxide:ferricytochrome-c oxidoreductase | 2 H+ + 2 Cytochrome c2+ + 2 NO ⇌ H2O + 2 Cytochrome c3+ + Nitrous oxide | several | 1.7.2.5 | - | -
nitrogen:ferricytochrome-c oxidoreductase (N2O-forming) | H2O + 2 Cytochrome c3+ + N2 ⇌ 2 H+ + 2 Cytochrome c2+ + Nitrous oxide | several | 1.7.2.4 | - | -
hydrazine:ferricytochrome c oxidoreductase | 4 Cytochrome c3+ + Hydrazine ⇌ 4 Cytochrome c2+ + N2 | several | 1.7.2.8 | - | -
hydrazine:ferricytochrome-c oxidoreductase | NH3 + 3 Cytochrome c2+ + NO ⇌ H2O + 3 Cytochrome c3+ + Hydrazine | several | 1.7.2.7 | - | -
R09996 | 2 NO ⇌ O2 + N2 | several | - | - | -
R09808 | NO + Azide ⇌ N2 + Nitrous oxide | several | 1.7.1.14 | - | -
nitrous-oxide:NAD+ oxidoreductase | NADH + H+ + 2 NO ⇌ H2O + NAD + Nitrous oxide | several | 1.7.1.14 | - | -
nitrous-oxide:NADP+ oxidoreductase | NADPH + H+ + 2 NO ⇌ H2O + NADP + Nitrous oxide | several | 1.7.1.14 | - | -
R09809 | NH3 + NO ⇌ H2O + Nitrous oxide | several | 1.7.1.14 | - | -
ammonia:NAD+ oxidoreductase; | H2O + NAD + NH3 ⇌ NADH + H+ + Hydroxylamine | several | 1.7.1.10, 1.7.99.1 | - | -
ammonia,ubiquinol:oxygen oxidoreductase; | O2 + NH3 + QH2 ⇌ H2O + Hydroxylamine + Q | several | 1.14.99.39 | - | -
hydroxylamine:oxygen oxidoreductase | O2 + Hydroxylamine → H2O + H+ + Nitrite | several | 1.7.3.6 | - | -
carbon-dioxide:ammonia ligase (ADP-forming,carbamate-phosphorylating) | H2O + 2 ATP + CO2 + NH3 ⇌ 2 ADP + Phosphate + Carbamoylphosphate | several | 6.3.4.16 | - | -
ATP:carbamate phosphotransferase | ATP + Carbamate ⇌ ADP + Carbamoylphosphate | several | 2.7.2.2, 6.3.5.5 | - | -
formamide amidohydrolase | H2O + Formamide ⇌ NH3 + Formate | several | 3.5.1.49 | - | -
carbamate hydro-lyase; | H+ + H2CO3 + Cyanate ⇌ CO2 + Carbamate | several | 4.2.1.104 | - | -
carbamate hydro-lyase | Carbamate ⇌ CO2 + NH3 | several | 3.5.1.110, 3.5.1.139, 4.2.1.104 | - | -
carbonate hydro-lyase (carbon-dioxide-forming) | H+ + H2CO3 ⇌ H2O + CO2 | several | 4.2.1.1 | - | -
nitrile aminohydrolase | 2 H2O + R-CN ⇌ NH3 + Carboxylic acid | several | 3.5.5.1, 3.5.5.2, 3.5.5.5, 3.5.5.7 | - | -